One subsystem of Path2Models BMID000000140343, a genome-scale metabolic model of Haemophilus influenzae (strain PittGG): 8 reactions and 8 genes.
The model assigns no subsystems; reactions are grouped by the KEGG pathway of their KEGG reaction, so a group may be only a fragment of its pathway. Arrows are two-way because the pipeline did not curate directions.

1. S-adenosyl-L-methionine:uroporphyrin-III C-methyltransferase, EC 2.1.1.107
   H(+) + 2 S-adenosyl-L-homocysteine + dihydrosirohydrochlorin <-> 2 S-adenosyl-L-methionine + uroporphyrinogen III(8-)  (intracellular)
   Genes: CGSHiGG_06950

2. coproporphyrinogen-III:S-adenosyl-L-methionine oxidoreductase(decarboxylating), EC 1.3.99.22
   2 CO(2) + 2 5'-deoxyadenosine + protoporphyrinogen(2-) + 2 L-methionine zwitterion <-> 2 S-adenosyl-L-methionine + coproporphyrinogen III(4-)  (intracellular)
   Genes: CGSHiGG_05555 or MetaCyc_GJA4_957_MONOMER

3. Coproporphyrinogen:oxygen oxidoreductase(decarboxylating), EC 1.3.3.3
   2 H(+) + dioxygen + coproporphyrinogen III(4-) <-> 2 CO(2) + 2 H2O + protoporphyrinogen(2-)  (intracellular)
   Genes: CGSHiGG_05555 or MetaCyc_GJA4_957_MONOMER

4. Uroporphyrinogen-III carboxy-lyase, EC 4.1.1.37
   4 H(+) + uroporphyrinogen III(8-) <-> 4 CO(2) + coproporphyrinogen III(4-)  (intracellular)

5. protoporphyrinogen-IX:oxygen oxidoreductase, EC 1.3.3.4
   3 hydrogen peroxide + Protoporphyrin <-> protoporphyrinogen(2-) + 3 dioxygen  (intracellular)

6. Fe(II):oxygen oxidoreductase, EC 1.16.3.1
   4 H(+) + 4 Fe(2+) + dioxygen <-> 4 Fe(3+) + 2 H2O  (intracellular)
   Genes: CGSHiGG_00685 or CGSHiGG_00690

7. L-glutamate:tRNA(Glu) ligase (AMP-forming), EC 6.1.1.17, 6.1.1.24
   ATP + L-glutamate + tRNA(Glu) <-> diphosphate(3-) + AMP + L-glutamyl-tRNA(Glu)  (intracellular)
   Genes: CGSHiGG_04170 or MetaCyc_GJA4_718_MONOMER

8. protoheme ferro-lyase (protoporphyrin-forming), EC 4.99.1.1
   2 H(+) + heme b <-> Fe(2+) + Protoporphyrin  (intracellular)
   Genes: MetaCyc_GJA4_1656_MONOMER

Subsystem: Porphyrin and chlorophyll metabolism